Organism: Mus musculus
Category: Metabolic
Propagated by homology from PW041742

## Summary
A triglyceride (TG, triacylglycerol, TAG, or triacylglyceride) is an ester derived from glycerol and three fatty acids. Triglycerides are the main constituents of body fat in humans and other animals, as well as vegetable fat. They are also present in the blood to enable the bidirectional transference of adipose fat and blood glucose from the liver, and are a major component of human skin oils (Wikipedia). De novo biosynthesis of triglycerides is also known as the phosphatidic acid pathway, and it is mainly associated with the liver and adipose tissue. All membrane-localized enzymes are coloured dark green in the image. First, dihydroxyacetone phosphate (or glycerone phosphate) from glycolysis is used by the cytosolic enzyme glycerol-3-phosphate dehydrogenase [NAD(+)] to synthesize sn-glycerol 3-phosphate. Second, the mitochondrial outer membrane enzyme glycerol-3-phosphate acyltransferase esterifies an acyl-group to the sn-1 position of sn-glycerol 3-phosphate to form 1-acyl-sn-glycerol 3-phosphate (lysophosphatidic acid or LPA). The next three steps are localized to the endoplasmic reticulum membrane. The enzyme 1-acyl-sn-glycerol-3-phosphate acyltransferase converts LPA into phosphatidic acid (1,2-diacyl-sn-glycerol 3-phosphate) by esterifying an acyl-group to the sn-2 position of the glycerol backbone. Next, magnesium-dependent phosphatidate phosphatase catalyzes the conversion of phosphatidic acid into diacylglycerol. Last, the enzyme diacylglycerol O-acyltransferase synthesizes triacylglycerol from diacylglycerol and a fatty acyl-CoA.

## Reactions and transport
1. NADH + Dihydroxyacetone phosphate + Hydrogen Ion => NAD + Glycerol 3-phosphate; catalyst: Glycerol-3-phosphate dehydrogenase [NAD(+)], cytoplasmic (Gpd1)
2. Isoheneicosanoyl-CoA + Glycerol 3-phosphate => Coenzyme A + LPA(i-21:0/0:0); catalyst: Glycerol-3-phosphate acyltransferase 1, mitochondrial (Gpam)
3. Transport: LPA(i-21:0/0:0) [Mitochondrial Outer Membrane] => LPA(i-21:0/0:0) [Endoplasmic Reticulum Membrane]
4. LPA(i-21:0/0:0) + Pentadecanoyl-CoA => Coenzyme A + PA(i-21:0/15:0); catalyst: 1-acyl-sn-glycerol-3-phosphate acyltransferase beta (Agpat2)
5. Water + PA(i-21:0/15:0) => DG(i-21:0/15:0/0:0) + Phosphate; catalyst: Phosphatidate phosphatase LPIN1 (Lpin1)
6. Anteisopentadecanoyl-CoA + DG(i-21:0/15:0/0:0) => Coenzyme A + TG(i-21:0/15:0/a-15:0); catalyst: Diacylglycerol O-acyltransferase 1 (Dgat1)

## Linked pathways
Glycolysis via Dihydroxyacetone phosphate

## Proteins
Diacylglycerol O-acyltransferase 1 (Dgat1, Q9Z2A7); Glycerol-3-phosphate acyltransferase 1, mitochondrial (Gpam, Q61586); Phosphatidate phosphatase LPIN1 (Lpin1, Q91ZP3); 1-acyl-sn-glycerol-3-phosphate acyltransferase beta (Agpat2, Q8K3K7); Glycerol-3-phosphate dehydrogenase [NAD(+)], cytoplasmic (Gpd1, P13707)

## Metabolites
Anteisopentadecanoyl-CoA; Coenzyme A; DG(i-21:0/15:0/0:0); Dihydroxyacetone phosphate; Glycerol 3-phosphate; Hydrogen Ion; Isoheneicosanoyl-CoA; LPA(i-21:0/0:0); NAD; NADH; PA(i-21:0/15:0); Pentadecanoyl-CoA; Phosphate; TG(i-21:0/15:0/a-15:0); Water

## References
PMID 8944226

Pathway: De Novo Triacylglycerol Biosynthesis TG(i-21:0/15:0/a-15:0) (SMP0104023, PW105063)